Pentose phosphate pathway in an organism or community that the file does not name
Subsystem of complete metabolite info (LewisLabUCSD/celegans_reconciliation), a genome-scale metabolic model of an organism or community that the file does not name. It holds 15 reactions and 13 genes.

1. beta-D-Glucose-6-phosphate:NADP+ 1-oxoreductase
   Alpha-D-glucose 6 phosphate [cytosol] + NAD+ [extracellular space] <=> 6-phospho-D-glucono-1,5-lactone [cytosol] + Guanine [mitochondrion] + NADH [cytosol]
   Genes: gspd-1

2. 6-Phospho-D-glucono-1,5-lactone lactonohydrolase
   h_i [cytosol] + 6-phospho-D-glucono-1,5-lactone [cytosol] => 6-Phospho-D-gluconate [cytosol] + Guanine [mitochondrion]
   Genes: Y57G11C.3

3. 6-phospho-D-gluconate:NADP+ 2-oxidoreductase (decarboxylating)
   6-Phospho-D-gluconate [cytosol] + NAD+ [extracellular space] => Carbon monoxide [extracellular space] + NADH [cytosol] + Rtotal5coa [cytosol]
   Genes: T25B9.9

4. D-Ribulose-5-phosphate 3-epimerase
   Rtotal5coa <=> Xanthosine  (cytosol)
   Genes: F08F8.7

5. Sedoheptulose-7-phosphate:D-glyceraldehyde-3-phosphate glycolaldehyde transferase
   RX [nucleus] + g3m9gln [cytosol] <=> qh2 [mitochondrion] + Xanthosine [cytosol]
   Genes: tkt-1

6. D-ribose-5-phosphate aldose-ketose-isomerase
   qh2 [mitochondrion] <=> Rtotal5coa [cytosol]
   Genes: rpia-1

7. ATP:D-ribose-5-phosphate diphosphotransferase
   qh2 [mitochondrion] + L-Allo-threonine [cytosol] <=> protSfarC [cytosol] + Guanine [mitochondrion] + S-Adenosylmethioninamine [nucleus]
   Genes: R151.2

8. D-Ribose 1,5-phosphomutase
   Ubiquinol-9 [extracellular space] <=> qh2 [mitochondrion]
   Genes: (R05F9.6 or Y43F4B.5) or Y43F4B.5

9. beta-D-Fructose 6-phosphate:D-glyceraldehyde-3-phosphate glycolaldehyde transferase
   D Fructose 2 6 bisphosphate C6H10O12P2 [nucleus] + g3m9gln [cytosol] <=> L erythro 4 Hydroxyglutamate C5H8NO5 [mitochondrion] + Xanthosine [cytosol]
   Genes: tkt-1

10. sedoheptulose-7-phosphate:D-glyceraldehyde-3-phosphate glyceronetransferase
   RX [nucleus] + g3m9gln [cytosol] <=> L erythro 4 Hydroxyglutamate C5H8NO5 [mitochondrion] + D Fructose 2 6 bisphosphate C6H10O12P2 [nucleus]
   Genes: Y24D9A.8

11. ATP:D-Gluconate 6-phosphotransferase
   L-Allo-threonine [cytosol] + glc1Man9GlcNac2Asn [extracellular space] => 6-Phospho-D-gluconate [cytosol] + Guanine [mitochondrion] + Adenosylcobalamin [nucleus]
   Genes: F26D11_DOT_1

12. ATP:D-ribose 5-phosphotransferase
   L-Allo-threonine [cytosol] + Retinoate [cytosol] => qh2 [mitochondrion] + Guanine [mitochondrion] + Adenosylcobalamin [nucleus]
   Genes: F07A11.5

13. 2-Deoxy-D-ribose 5-phosphate + ADP = Deoxyribose + ATP
   L-Allo-threonine [cytosol] + dpolpkp [nucleus] => Guanine [mitochondrion] + Adenosylcobalamin [nucleus] + 2-Deoxy-D-ribose 5-phosphate [cytosol]
   Genes: F07A11.5

14. 2-deoxy-D-ribose-5-phosphate acetaldehyde-lyase (D-glyceraldehyde-3-phosphate-forming)
   2-Deoxy-D-ribose 5-phosphate <=> g3m9gln + Acetaldehyde  (cytosol)
   Genes: F09E5.3

15. 2-deoxy-D-ribose 1-phosphate 1,5-phosphomutase
   2-Deoxy-D-ribose 1-phosphate <=> 2-Deoxy-D-ribose 5-phosphate  (cytosol)
   Genes: Y43F4B.5

Genes: gspd-1, Y57G11C.3, F26D11_DOT_1, T25B9.9, F08F8.7, rpia-1, R151.2, F07A11.5, tkt-1, Y24D9A.8, F09E5.3, R05F9.6, Y43F4B.5